One subsystem of AGORA 1.03 Edwardsiella tarda ATCC 23685, a genome-scale metabolic model of Edwardsiella tarda ATCC 23685: 73 reactions and 39 genes.

1. Adenylate Kinase, EC 2.7.4.3
   AMP + ATP <=> 2 ADP  (cytosol)
   Genes: 500638.3.peg.1999

2. Adentylate Kinase (GTP), EC 2.7.4.10, 2.7.4.4
   AMP + GTP <=> ADP + GDP  (cytosol)
   Genes: 500638.3.peg.1999

3. Adenylate Cyclase, EC 4.6.1.1
   ATP => 3,5-cyclic AMP(1-) + Diphosphate  (cytosol)
   Genes: 500638.3.peg.2852 or 500638.3.peg.377

4. ADPribose Diphosphatase, EC 3.6.1.13
   ADPribose + Water => AMP + 2 proton + alpha-D-Ribose 5-phosphate  (cytosol)
   Genes: 500638.3.peg.70

5. AMP nucleosidase, EC 3.2.2.4
   AMP + Water => Adenine + alpha-D-Ribose 5-phosphate  (cytosol)
   Genes: 500638.3.peg.2598

6. adenine deaminase, EC 3.5.4.2
   Adenine + Water + proton => Hypoxanthine + Ammonium  (cytosol)
   Genes: 500638.3.peg.2988

7. hypoxanthine dehydrogenase, EC 1.17.1.4
   Water + Hypoxanthine + Nicotinamide adenine dinucleotide => proton + Nicotinamide adenine dinucleotide - reduced + Xanthine  (cytosol)
   Genes: 500638.3.peg.625 and 500638.3.peg.626 and 500638.3.peg.627

8. Purine-Nucleoside Phosphorylase (Xanthosine), EC 2.4.2.-, 2.4.2.1
   hydrogenphosphate + xanthosine <=> alpha-D-Ribose 1-phosphate + Xanthine  (cytosol)
   Genes: 500638.3.peg.1097 or 500638.3.peg.398

9. Purine-Nucleoside Phosphorylase (Adenosine), EC 2.4.2.1
   Adenosine + hydrogenphosphate <=> Adenine + alpha-D-Ribose 1-phosphate  (cytosol)
   Genes: 500638.3.peg.1097 or 500638.3.peg.398

10. Ap4A hydrolase, EC 3.6.1.41
   P(1),P(4)-bis(5-adenosyl) tetraphosphate(4-) + Water => 2 ADP + 2 proton  (cytosol)
   Genes: 500638.3.peg.1315

11. 3, 5-Bisphosphate Nucleotidase, EC 3.1.3.7, 3.1.3.97
   Water + adenosine 3,5-bismonophosphate(4-) => AMP + hydrogenphosphate  (cytosol)
   Genes: 500638.3.peg.253

12. ATPcytidine 5-Phosphotransferase, EC 2.7.1.213, 2.7.1.48
   ATP + Cytidine => ADP + CMP + proton  (cytosol)
   Genes: 500638.3.peg.2161

13. cytidine kinase (GTP), EC 2.7.1.213, 2.7.1.48
   Cytidine + GTP => CMP + GDP + proton  (cytosol)
   Genes: 500638.3.peg.2161

14. Cytidylate Kinase (CMP), EC 2.7.4.14, 2.7.4.25
   ATP + CMP <=> ADP + CDP  (cytosol)
   Genes: 500638.3.peg.1239

15. adenylate kinase (CTP)
   AMP + CTP <=> ADP + CDP  (cytosol)
   Genes: 500638.3.peg.1999

16. Nucleoside-Diphosphate Kinase (ATP:CDP), EC 2.7.4.6
   ATP + CDP <=> ADP + CTP  (cytosol)
   Genes: 500638.3.peg.1963

17. dCTP deaminase, EC 3.5.4.13
   CTP + Water + proton => Ammonium + UTP  (cytosol)
   Genes: 500638.3.peg.2163

18. CTP Synthase (NH3), EC 6.3.4.2
   ATP + Ammonium + UTP => ADP + CTP + 2 proton + hydrogenphosphate  (cytosol)
   Genes: 500638.3.peg.1882

19. ribonucleoside-triphosphate reductase (CTP), EC 1.17.4.2
   CTP + Reduced thioredoxin => dCTP + Water + Oxidized thioredoxin  (cytosol)
   Genes: 500638.3.peg.303

20. adenylate kinase (dCTP)
   AMP + dCTP <=> ADP + dCDP  (cytosol)
   Genes: 500638.3.peg.1999

21. Cytidylate Kinase (dCMP), EC 2.7.4.13, 2.7.4.14, 2.7.4.25
   ATP + dCMP <=> ADP + dCDP  (cytosol)
   Genes: 500638.3.peg.1239

22. Nucleoside-Diphosphate Kinase (ATP:dCDP), EC 2.7.4.6
   ATP + dCDP <=> ADP + dCTP  (cytosol)
   Genes: 500638.3.peg.1963

23. dCTP deaminase, EC 3.5.4.13
   dCTP + Water + proton => dUTP + Ammonium  (cytosol)
   Genes: 500638.3.peg.2163

24. adenylate kinase (dUTP)
   AMP + dUTP <=> ADP + dUDP  (cytosol)
   Genes: 500638.3.peg.1999

25. Nucleoside-Diphosphate Kinase (ATP:dUDP), EC 2.7.4.6
   ATP + dUDP <=> ADP + dUTP  (cytosol)
   Genes: 500638.3.peg.1963

26. ATP:dUMP Phosphotransferase
   ATP + dUMP <=> ADP + dUDP  (cytosol)
   Genes: 500638.3.peg.2526

27. UTPcytidine 5-phosphotransferase
   Cytidine + UTP => CMP + proton + UDP  (cytosol)
   Genes: 500638.3.peg.2161

28. Nucleoside-Diphosphate Kinase (ATP:UDP), EC 2.7.4.6
   ATP + UDP <=> ADP + UTP  (cytosol)
   Genes: 500638.3.peg.1963

29. ribonucleoside-triphosphate reductase (UTP), EC 1.17.4.2
   Reduced thioredoxin + UTP => dUTP + Water + Oxidized thioredoxin  (cytosol)
   Genes: 500638.3.peg.303

30. Uridine triphosphate:AMP phosphotransferase
   AMP + UTP <=> ADP + UDP  (cytosol)
   Genes: 500638.3.peg.1999

31. Ribonucleoside-Diphosphate Reductase (CDP), EC 1.17.4.1
   CDP + Reduced thioredoxin => dCDP + Water + Oxidized thioredoxin  (cytosol)
   Genes: 500638.3.peg.1484 and 500638.3.peg.1485

32. Deoxyguanylate Kinase (dGMP:ATP), EC 2.7.4.12, 2.7.4.13, 2.7.4.8
   ATP + dGMP <=> ADP + dGDP  (cytosol)
   Genes: 500638.3.peg.2950

33. adenylate kinase (dGTP)
   AMP + dGTP <=> ADP + dGDP  (cytosol)
   Genes: 500638.3.peg.1999

34. Nucleoside-Diphosphate Kinase (ATP:dGDP), EC 2.7.4.6
   ATP + dGDP <=> ADP + dGTP  (cytosol)
   Genes: 500638.3.peg.1963

35. Nucleoside triphosphate tripolyhydrolase, EC 3.1.5.1
   dGTP + Water => Deoxyguanosine + triphosphate(5-)  (cytosol)
   Genes: 500638.3.peg.1932

36. adenylate kinase (Inorganic triphosphate), EC 2.7.4.3
   AMP + triphosphate(5-) <=> ADP + Diphosphate  (cytosol)
   Genes: 500638.3.peg.1999

37. Deoxyuridine Kinase (ATP:Deoxyuridine), EC 2.7.1.145, 2.7.1.21
   ATP + Deoxyuridine => ADP + dUMP + proton  (cytosol)
   Genes: 500638.3.peg.2462

38. Thymidylate Synthase, EC 2.1.1.45
   dUMP + 5,10-Methylenetetrahydrofolate => 7,8-Dihydrofolate + dTMP  (cytosol)
   Genes: 500638.3.peg.2355

39. DTMP Kinase, EC 2.7.4.12, 2.7.4.13, 2.7.4.9
   ATP + dTMP => ADP + dTDP  (cytosol)
   Genes: 500638.3.peg.1162

40. adenylate kinase (dTTP)
   AMP + dTTP <=> ADP + dTDP  (cytosol)
   Genes: 500638.3.peg.1999

41. Nucleoside-Diphosphate Kinase (ATP:dTDP), EC 2.7.4.6
   ATP + dTDP <=> ADP + dTTP  (cytosol)
   Genes: 500638.3.peg.1963

42. Deoxyuridine Phosphorylase, EC 2.4.2.1, 2.4.2.2, 2.4.2.3
   Deoxyuridine + hydrogenphosphate <=> 2-Deoxy-D-ribose 1-phosphate + uracil  (cytosol)
   Genes: 500638.3.peg.398

43. guanosine-5-triphosphate,3-diphosphate diphosphatase, EC 3.6.1.11, 3.6.1.40
   Guanosine 3-diphosphate 5-triphosphate + Water => proton + hydrogenphosphate + Guanosine 3,5-bis(diphosphate)  (cytosol)
   Genes: 500638.3.peg.2831

44. guanosine-3,5-bis(diphosphate) 3-diphosphatase, EC 3.1.7.2
   Water + Guanosine 3,5-bis(diphosphate) => GDP + Diphosphate  (cytosol)
   Genes: 500638.3.peg.2952

45. Inosine hydrolase, EC 3.2.2.1, 3.2.2.2, 3.2.2.8
   Water + Inosine => Hypoxanthine + D-ribose  (cytosol)
   Genes: 500638.3.peg.1797 and 500638.3.peg.1798

46. Nucleoside-Diphosphate Kinase (ATP:GDP), EC 2.7.4.6
   ATP + GDP <=> ADP + GTP  (cytosol)
   Genes: 500638.3.peg.1963

47. 5-Nucleotidase (dAMP), EC 3.1.3.5, 3.1.3.89
   dAMP(2-) + Water => 2-deoxyadenosine + hydrogenphosphate  (cytosol)
   Genes: 500638.3.peg.2006

48. Deoxyadenosine Deaminase, EC 3.5.4.4
   2-deoxyadenosine + Water + proton => Deoxyinosine + Ammonium  (cytosol)
   Genes: 500638.3.peg.496 or 500638.3.peg.777

49. 5-Nucleotidase (AMP), EC 3.1.3.5
   AMP + Water => Adenosine + hydrogenphosphate  (cytosol)
   Genes: 500638.3.peg.2006

50. 5-Nucleotidase (dGMP), EC 3.1.3.5, 3.1.3.89
   dGMP + Water => Deoxyguanosine + hydrogenphosphate  (cytosol)
   Genes: 500638.3.peg.2006

51. Ribonucleoside-Diphosphate Reductase (ADP), EC 1.17.4.1
   ADP + Reduced thioredoxin => dADP + Water + Oxidized thioredoxin  (cytosol)
   Genes: 500638.3.peg.1484 and 500638.3.peg.1485

52. adenylate kinase (dATP)
   AMP + dATP <=> ADP + dADP  (cytosol)
   Genes: 500638.3.peg.1999

53. guanylate kinase (GMPdATP), EC 2.7.4.8
   dATP + GMP <=> dADP + GDP  (cytosol)
   Genes: 500638.3.peg.2950

54. Nucleoside-Diphosphate Kinase (ATP:dADP), EC 2.7.4.6
   ATP + dADP <=> ADP + dATP  (cytosol)
   Genes: 500638.3.peg.1963

55. ATP:AMP Phosphotransferase Ec:2.7.4.11
   ATP + dAMP(2-) <=> ADP + dADP  (cytosol)
   Genes: 500638.3.peg.1999

56. Ribonucleoside-Diphosphate Reductase (GDP), EC 1.17.4.1
   GDP + Reduced thioredoxin => dGDP + Water + Oxidized thioredoxin  (cytosol)
   Genes: 500638.3.peg.1484 and 500638.3.peg.1485

57. Ribonucleoside-Diphosphate Reductase (UDP), EC 1.17.4.1
   Reduced thioredoxin + UDP => dUDP + Water + Oxidized thioredoxin  (cytosol)
   Genes: 500638.3.peg.1484 and 500638.3.peg.1485

58. ribonucleoside-triphosphate reductase (ATP), EC 1.17.4.2
   ATP + Reduced thioredoxin => dATP + Water + Oxidized thioredoxin  (cytosol)
   Genes: 500638.3.peg.303

59. ribonucleoside-triphosphate reductase (GTP), EC 1.17.4.2
   GTP + Reduced thioredoxin => dGTP + Water + Oxidized thioredoxin  (cytosol)
   Genes: 500638.3.peg.303

60. Thymidine Kinase (ATP:Thymidine), EC 2.7.1.145, 2.7.1.21
   ATP + Thymidine => ADP + dTMP + proton  (cytosol)
   Genes: 500638.3.peg.2462

61. UMP Kinase, EC 2.7.4.14, 2.7.4.22, 2.7.4.4
   ATP + UMP <=> ADP + UDP  (cytosol)
   Genes: 500638.3.peg.2526

62. Adenylosuccinate Synthase, EC 6.3.4.4
   L-aspartate(1-) + GTP + IMP => N6-(1,2-Dicarboxyethyl)-AMP + GDP + 2 proton + hydrogenphosphate  (cytosol)
   Genes: 500638.3.peg.237

63. ITPcytidine 5-phosphotransferase
   Cytidine + ITP(3-) => CMP + proton + IDP(3-)  (cytosol)
   Genes: 500638.3.peg.1239

64. Nucleoside-Diphosphate Kinase (ATP:IDP), EC 2.7.4.6
   ATP + IDP(3-) <=> ADP + ITP(3-)  (cytosol)
   Genes: 500638.3.peg.1963

65. Guanylate Kinase (GMP:ATP), EC 2.7.4.8
   ATP + GMP <=> ADP + GDP  (cytosol)
   Genes: 500638.3.peg.2950

66. GMP Reductase, EC 1.7.1.7
   GMP + 2 proton + Nicotinamide adenine dinucleotide phosphate - reduced => IMP + Nicotinamide adenine dinucleotide phosphate + Ammonium  (cytosol)
   Genes: 500638.3.peg.1362

67. IMP Dehydrogenase, EC 1.1.1.205
   Water + IMP + Nicotinamide adenine dinucleotide => proton + Nicotinamide adenine dinucleotide - reduced + Xanthosine 5-phosphate  (cytosol)
   Genes: 500638.3.peg.1943

68. GMP Synthase, EC 6.3.5.2
   ATP + L-glutamine + Water + Xanthosine 5-phosphate => AMP + L-glutamate(1-) + GMP + 2 proton + Diphosphate  (cytosol)
   Genes: 500638.3.peg.1942

69. 5-Nucleotidase (GMP), EC 3.1.3.5
   GMP + Water => Guanosine + hydrogenphosphate  (cytosol)
   Genes: 500638.3.peg.2006

70. Guanosine ribohydrolase, EC 3.2.2.1, 3.2.2.8
   Guanosine + Water => Guanine + D-ribose  (cytosol)
   Genes: 500638.3.peg.1797 and 500638.3.peg.1798

71. guanosine kinase, EC 2.7.1.73
   ATP + Guanosine => ADP + GMP + proton  (cytosol)
   Genes: 500638.3.peg.2001

72. 5-Nucleotidase (XMP), EC 3.1.3.5
   Water + Xanthosine 5-phosphate => hydrogenphosphate + xanthosine  (cytosol)
   Genes: 500638.3.peg.2006

73. Xanthosine hydrolase, EC 3.2.2.1
   Water + xanthosine => D-ribose + Xanthine  (cytosol)
   Genes: 500638.3.peg.1797 and 500638.3.peg.1798

Subsystem: Nucleotide interconversion